# Biosynthesis of amino acids - Chitinibacter bivalviorum
KEGG pathway chiz01230
Organism: Chitinibacter bivalviorum (Prokaryotes > Bacteria > Betaproteobacteria > Chitinibacter)
Projected from a reference pathway through KEGG orthologs, so not all of it need apply to this organism.
Class: Pathway map

## Valine/isoleucine biosynthesis, pyruvate => valine / 2-oxobutanoate => isoleucine (module M00019, complete in this genome)
Step 1: Pyruvate => (S)-2-Acetolactate. (S)-2-Acetolactate + CO2 <=> 2 Pyruvate (R00226, EC 2.2.1.6). Catalysed by acetolactate synthase I/II/III large subunit: ilvB (HQ393_16600); acetolactate synthase I/III small subunit: ilvN (HQ393_16595).
Step 2: (S)-2-Acetolactate <=> 3-Hydroxy-3-methyl-2-oxobutanoic acid (R05071, EC 1.1.1.86). Catalysed by ketol-acid reductoisomerase: ilvC (HQ393_16590).
Step 3: 3-Hydroxy-3-methyl-2-oxobutanoic acid => (R)-2,3-Dihydroxy-3-methylbutanoate. (R)-2,3-Dihydroxy-3-methylbutanoate + NADP+ <=> 3-Hydroxy-3-methyl-2-oxobutanoic acid + NADPH + H+ (R04440, EC 1.1.1.86). Catalysed by ketol-acid reductoisomerase: ilvC.
  Alternative to steps 2-3: (S)-2-Acetolactate => (R)-2,3-Dihydroxy-3-methylbutanoate. (R)-2,3-Dihydroxy-3-methylbutanoate + NADP+ <=> (S)-2-Acetolactate + NADPH + H+ (R04439, EC 1.1.1.86). Catalysed by ketol-acid reductoisomerase: ilvC.
Step 4: (R)-2,3-Dihydroxy-3-methylbutanoate => 3-Methyl-2-oxobutanoic acid. (R)-2,3-Dihydroxy-3-methylbutanoate <=> 3-Methyl-2-oxobutanoic acid + H2O (R04441, EC 4.2.1.9). Catalysed by dihydroxy-acid dehydratase: ilvD (HQ393_11040).
Step 5: 3-Methyl-2-oxobutanoic acid <=> L-Valine. L-Valine + 2-Oxoglutarate <=> 3-Methyl-2-oxobutanoic acid + L-Glutamate (R01214, EC 2.6.1.42). Catalysed by branched-chain amino acid aminotransferase: HQ393_09645.
Step 6: New starting compound: 2-Oxobutanoate => (S)-2-Aceto-2-hydroxybutanoate. Pyruvate + 2-Oxobutanoate <=> (S)-2-Aceto-2-hydroxybutanoate + CO2 (R08648, EC 2.2.1.6). Catalysed by acetolactate synthase I/II/III large subunit: ilvB; acetolactate synthase I/III small subunit: ilvN.
Step 7: (S)-2-Aceto-2-hydroxybutanoate <=> (R)-3-Hydroxy-3-methyl-2-oxopentanoate (R05069, EC 1.1.1.86). Catalysed by ketol-acid reductoisomerase: ilvC.
Step 8: (R)-3-Hydroxy-3-methyl-2-oxopentanoate => (R)-2,3-Dihydroxy-3-methylpentanoate. (R)-2,3-Dihydroxy-3-methylpentanoate + NADP+ <=> (R)-3-Hydroxy-3-methyl-2-oxopentanoate + NADPH + H+ (R05068, EC 1.1.1.86). Catalysed by ketol-acid reductoisomerase: ilvC.
Step 9: (R)-2,3-Dihydroxy-3-methylpentanoate => (S)-3-Methyl-2-oxopentanoic acid. (R)-2,3-Dihydroxy-3-methylpentanoate <=> (S)-3-Methyl-2-oxopentanoic acid + H2O (R05070, EC 4.2.1.9). Catalysed by dihydroxy-acid dehydratase: ilvD.
Step 10: (S)-3-Methyl-2-oxopentanoic acid <=> L-Isoleucine. L-Isoleucine + 2-Oxoglutarate <=> (S)-3-Methyl-2-oxopentanoic acid + L-Glutamate (R02199, EC 2.6.1.42). Catalysed by branched-chain amino acid aminotransferase: HQ393_09645.

## Histidine biosynthesis, PRPP => histidine (module M00026, complete in this genome)
Step 1: 5-Phospho-alpha-D-ribose 1-diphosphate => 1-(5-Phospho-D-ribosyl)-ATP. 1-(5-Phospho-D-ribosyl)-ATP + Diphosphate <=> ATP + 5-Phospho-alpha-D-ribose 1-diphosphate (R01071, EC 2.4.2.17). Catalysed by ATP phosphoribosyltransferase: HQ393_11565; ATP phosphoribosyltransferase regulatory subunit: HQ393_06355.
Step 2: 1-(5-Phospho-D-ribosyl)-ATP => Phosphoribosyl-AMP. 1-(5-Phospho-D-ribosyl)-ATP + H2O <=> Phosphoribosyl-AMP + Diphosphate (R04035, EC 3.6.1.31). Catalysed by phosphoribosyl-ATP pyrophosphohydrolase: HQ393_11645.
Step 3: Phosphoribosyl-AMP => 5-(5-Phospho-D-ribosylaminoformimino)-1-(5-phosphoribosyl)-imidazole-4-carboxamide. Phosphoribosyl-AMP + H2O <=> 5-(5-Phospho-D-ribosylaminoformimino)-1-(5-phosphoribosyl)-imidazole-4-carboxamide (R04037, EC 3.5.4.19). Catalysed by phosphoribosyl-AMP cyclohydrolase: hisI (HQ393_11640).
Step 4: 5-(5-Phospho-D-ribosylaminoformimino)-1-(5-phosphoribosyl)-imidazole-4-carboxamide <=> N-(5'-Phospho-D-1'-ribulosylformimino)-5-amino-1-(5''-phospho-D-ribosyl)-4-imidazolecarboxamide (R04640, EC 5.3.1.16). Catalysed by phosphoribosylformimino-5-aminoimidazole carboxamide ribotide isomerase: hisA (HQ393_11620).
Step 5: N-(5'-Phospho-D-1'-ribulosylformimino)-5-amino-1-(5''-phospho-D-ribosyl)-4-imidazolecarboxamide => D-erythro-1-(Imidazol-4-yl)glycerol 3-phosphate. N-(5'-Phospho-D-1'-ribulosylformimino)-5-amino-1-(5''-phospho-D-ribosyl)-4-imidazolecarboxamide + L-Glutamine <=> D-erythro-1-(Imidazol-4-yl)glycerol 3-phosphate + 1-(5'-Phosphoribosyl)-5-amino-4-imidazolecarboxamide + L-Glutamate (R04558, EC 4.3.2.10). Catalysed by imidazole glycerol-phosphate synthase subunit HisF: hisF (HQ393_11630); imidazole glycerol-phosphate synthase subunit HisH: hisH (HQ393_11615).
Step 6: D-erythro-1-(Imidazol-4-yl)glycerol 3-phosphate => 3-(Imidazol-4-yl)-2-oxopropyl phosphate. D-erythro-1-(Imidazol-4-yl)glycerol 3-phosphate <=> 3-(Imidazol-4-yl)-2-oxopropyl phosphate + H2O (R03457, EC 4.2.1.19). Catalysed by imidazoleglycerol-phosphate dehydratase: hisB (HQ393_11610).
Step 7: 3-(Imidazol-4-yl)-2-oxopropyl phosphate => L-Histidinol phosphate. L-Histidinol phosphate + 2-Oxoglutarate <=> 3-(Imidazol-4-yl)-2-oxopropyl phosphate + L-Glutamate (R03243, EC 2.6.1.9). Catalysed by histidinol-phosphate aminotransferase: HQ393_07710, HQ393_09570.
Step 8: L-Histidinol phosphate => L-Histidinol. L-Histidinol phosphate + H2O <=> L-Histidinol + Orthophosphate (R03013, EC 3.1.3.15). Catalysed by histidinol-phosphatase: hisN (HQ393_02540).
Step 9: L-Histidinol => L-Histidinal. L-Histidinol + NAD+ <=> L-Histidinal + NADH + H+ (R03012, EC 1.1.1.23). Catalysed by histidinol dehydrogenase: hisD (HQ393_11585).
Step 10: L-Histidinal => L-Histidine. L-Histidinal + H2O + NAD+ <=> L-Histidine + NADH + H+ (R01163, EC 1.1.1.23). Catalysed by histidinol dehydrogenase: hisD.

## Shikimate pathway, phosphoenolpyruvate + erythrose-4P => chorismate (module M00022, complete in this genome)
Step 1: Phosphoenolpyruvate + D-Erythrose 4-phosphate => 2-Dehydro-3-deoxy-D-arabino-heptonate 7-phosphate. Phosphoenolpyruvate + D-Erythrose 4-phosphate + H2O <=> 2-Dehydro-3-deoxy-D-arabino-heptonate 7-phosphate + Orthophosphate (R01826, EC 2.5.1.54). Catalysed by 3-deoxy-7-phosphoheptulonate synthase: aroG (HQ393_13070); 3-deoxy-7-phosphoheptulonate synthase: aroF (HQ393_05245).
Step 2: 2-Dehydro-3-deoxy-D-arabino-heptonate 7-phosphate => 3-Dehydroquinate. 2-Dehydro-3-deoxy-D-arabino-heptonate 7-phosphate <=> 3-Dehydroquinate + Orthophosphate (R03083, EC 4.2.3.4). Catalysed by 3-dehydroquinate synthase: aroB (HQ393_16535).
Step 3: 3-Dehydroquinate => 3-Dehydroshikimate. 3-Dehydroquinate <=> 3-Dehydroshikimate + H2O (R03084, EC 4.2.1.10). Catalysed by 3-dehydroquinate dehydratase II: aroQ (HQ393_01880).
Step 4: 3-Dehydroshikimate => Shikimate. Shikimate + NADP+ <=> 3-Dehydroshikimate + NADPH + H+ (R02413, EC 1.1.1.25). Catalysed by shikimate dehydrogenase: aroE (HQ393_01795).
Step 5: Shikimate => Shikimate 3-phosphate. ATP + Shikimate <=> ADP + Shikimate 3-phosphate (R02412, EC 2.7.1.71). Catalysed by shikimate kinase: HQ393_16530.
Step 6: Shikimate 3-phosphate => 5-O-(1-Carboxyvinyl)-3-phosphoshikimate. Phosphoenolpyruvate + Shikimate 3-phosphate <=> Orthophosphate + 5-O-(1-Carboxyvinyl)-3-phosphoshikimate (R03460, EC 2.5.1.19). Catalysed by 3-phosphoshikimate 1-carboxyvinyltransferase: aroA (HQ393_09665).
Step 7: 5-O-(1-Carboxyvinyl)-3-phosphoshikimate => Chorismate. 5-O-(1-Carboxyvinyl)-3-phosphoshikimate <=> Chorismate + Orthophosphate (R01714, EC 4.2.3.5). Catalysed by chorismate synthase: aroC (HQ393_00370).

## Tryptophan biosynthesis, chorismate => tryptophan (module M00023, complete in this genome)
Step 1: Chorismate => Anthranilate. Chorismate + Ammonia <=> Anthranilate + Pyruvate + H2O (R00985, EC 4.1.3.27). Catalysed by anthranilate synthase component I: HQ393_06440; anthranilate synthase component II: HQ393_02240, HQ393_06445. Alternatively: Chorismate + L-Glutamine <=> Anthranilate + Pyruvate + L-Glutamate (R00986, EC 4.1.3.27). Catalysed by anthranilate synthase component I: HQ393_06440; anthranilate synthase component II: HQ393_02240, HQ393_06445.
Step 2: Anthranilate => N-(5-Phospho-D-ribosyl)anthranilate. N-(5-Phospho-D-ribosyl)anthranilate + Diphosphate <=> Anthranilate + 5-Phospho-alpha-D-ribose 1-diphosphate (R01073, EC 2.4.2.18). Catalysed by anthranilate phosphoribosyltransferase: trpD (HQ393_06450).
Step 3: N-(5-Phospho-D-ribosyl)anthranilate <=> 1-(2-Carboxyphenylamino)-1-deoxy-D-ribulose 5-phosphate (R03509, EC 5.3.1.24). Catalysed by phosphoribosylanthranilate isomerase: HQ393_05305.
Step 4: 1-(2-Carboxyphenylamino)-1-deoxy-D-ribulose 5-phosphate => Indoleglycerol phosphate. 1-(2-Carboxyphenylamino)-1-deoxy-D-ribulose 5-phosphate <=> Indoleglycerol phosphate + CO2 + H2O (R03508, EC 4.1.1.48). Catalysed by indole-3-glycerol phosphate synthase: trpC (HQ393_06460).
Step 5: Indoleglycerol phosphate => L-Tryptophan. L-Serine + Indoleglycerol phosphate <=> L-Tryptophan + D-Glyceraldehyde 3-phosphate + H2O (R02722, EC 4.2.1.20). Catalysed by tryptophan synthase alpha chain: HQ393_05295; tryptophan synthase beta chain: trpB (HQ393_05300).

## Glycolysis, core module involving three-carbon compounds (module M00002, complete in this genome)
Step 1: Glycerone phosphate <=> D-Glyceraldehyde 3-phosphate. D-Glyceraldehyde 3-phosphate <=> Glycerone phosphate (R01015, EC 5.3.1.1). Catalysed by triosephosphate isomerase (TIM): tpiA (HQ393_08925).
Step 2: D-Glyceraldehyde 3-phosphate <=> 3-Phospho-D-glyceroyl phosphate. D-Glyceraldehyde 3-phosphate + Orthophosphate + NAD+ <=> 3-Phospho-D-glyceroyl phosphate + NADH + H+ (R01061, EC 1.2.1.12). Catalysed by glyceraldehyde 3-phosphate dehydrogenase (phosphorylating): gap (HQ393_00355).
Step 3: 3-Phospho-D-glyceroyl phosphate <=> 3-Phospho-D-glycerate. ATP + 3-Phospho-D-glycerate <=> ADP + 3-Phospho-D-glyceroyl phosphate (R01512, EC 2.7.2.3). Catalysed by phosphoglycerate kinase: HQ393_04410.
Step 4: 3-Phospho-D-glycerate <=> 2-Phospho-D-glycerate. 2-Phospho-D-glycerate <=> 3-Phospho-D-glycerate (R01518, EC 5.4.2.12). Catalysed by 2,3-bisphosphoglycerate-independent phosphoglycerate mutase: HQ393_01070.
Step 5: 2-Phospho-D-glycerate <=> Phosphoenolpyruvate. 2-Phospho-D-glycerate <=> Phosphoenolpyruvate + H2O (R00658, EC 4.2.1.11). Catalysed by enolase 1/2/3: eno (HQ393_03995).
Step 6: Phosphoenolpyruvate => Pyruvate. ATP + Pyruvate <=> ADP + Phosphoenolpyruvate (R00200, EC 2.7.1.40). Catalysed by pyruvate kinase: pyk (HQ393_03290), pyk (HQ393_07315).

## Threonine biosynthesis, aspartate => homoserine => threonine (module M00018, complete in this genome)
Step 1: L-Aspartate => 4-Phospho-L-aspartate. ATP + L-Aspartate <=> ADP + 4-Phospho-L-aspartate (R00480, EC 2.7.2.4). Catalysed by aspartate kinase: HQ393_00040.
Step 2: 4-Phospho-L-aspartate => L-Aspartate 4-semialdehyde. L-Aspartate 4-semialdehyde + Orthophosphate + NADP+ <=> 4-Phospho-L-aspartate + NADPH + H+ (R02291, EC 1.2.1.11). Catalysed by aspartate-semialdehyde dehydrogenase: asd (HQ393_01650), HQ393_03720.
Step 3: L-Aspartate 4-semialdehyde => L-Homoserine. L-Homoserine + NAD+ <=> L-Aspartate 4-semialdehyde + NADH + H+ (R01773, EC 1.1.1.3). Catalysed by homoserine dehydrogenase: HQ393_01285. Alternatively: L-Homoserine + NADP+ <=> L-Aspartate 4-semialdehyde + NADPH + H+ (R01775, EC 1.1.1.3). Catalysed by homoserine dehydrogenase: HQ393_01285.
Step 4: L-Homoserine => O-Phospho-L-homoserine. ATP + L-Homoserine <=> ADP + O-Phospho-L-homoserine (R01771, EC 2.7.1.39). Catalysed by homoserine kinase type II: HQ393_13915.
Step 5: O-Phospho-L-homoserine => L-Threonine. O-Phospho-L-homoserine + H2O <=> L-Threonine + Orthophosphate (R01466, EC 4.2.3.1). Catalysed by threonine synthase: HQ393_01280.

## Pentose phosphate pathway, non-oxidative phase, fructose-6P => ribose-5P (module M00007, complete in this genome)
Step 1: D-Fructose 6-phosphate + D-Glyceraldehyde 3-phosphate <=> D-Erythrose 4-phosphate + D-Xylulose 5-phosphate (R01067, EC 2.2.1.1). Catalysed by transketolase: tkt (HQ393_10205).
Step 2: D-Erythrose 4-phosphate + D-Fructose 6-phosphate <=> Sedoheptulose 7-phosphate + D-Glyceraldehyde 3-phosphate. Sedoheptulose 7-phosphate + D-Glyceraldehyde 3-phosphate <=> D-Erythrose 4-phosphate + D-Fructose 6-phosphate (R08575, EC 2.2.1.2). Catalysed by transaldolase: tal (HQ393_16005).
Step 3: Sedoheptulose 7-phosphate + D-Glyceraldehyde 3-phosphate <=> D-Ribose 5-phosphate + D-Xylulose 5-phosphate (R01641, EC 2.2.1.1). Catalysed by transketolase: tkt.
Step 4: D-Xylulose 5-phosphate <=> D-Ribulose 5-phosphate. D-Ribulose 5-phosphate <=> D-Xylulose 5-phosphate (R01529, EC 5.1.3.1). Catalysed by ribulose-phosphate 3-epimerase: rpe (HQ393_06335).
Step 5: D-Ribulose 5-phosphate <=> D-Ribose 5-phosphate. D-Ribose 5-phosphate <=> D-Ribulose 5-phosphate (R01056, EC 5.3.1.6). Catalysed by ribose 5-phosphate isomerase A: rpiA (HQ393_11090).

## Phenylalanine biosynthesis, chorismate => phenylpyruvate => phenylalanine (module M00024, complete in this genome)
Step 1: Chorismate <=> Prephenate (R01715, EC 5.4.99.5). Catalysed by chorismate mutase: HQ393_15295; chorismate mutase / prephenate dehydratase: pheA (HQ393_07725).
Step 2: Prephenate => Phenylpyruvate. Prephenate <=> Phenylpyruvate + H2O + CO2 (R01373, EC 4.2.1.51). Catalysed by chorismate mutase / prephenate dehydratase: pheA.
Step 3: Phenylpyruvate => L-Phenylalanine. L-Phenylalanine + 2-Oxoglutarate <=> Phenylpyruvate + L-Glutamate (R00694, EC 2.6.1.57, 2.6.1.9). Catalysed by histidinol-phosphate aminotransferase: HQ393_07710, HQ393_09570; aromatic-amino-acid transaminase: HQ393_16440.

## Tyrosine biosynthesis, chorismate => HPP => tyrosine (module M00025, complete in this genome)
Step 1: Chorismate => Prephenate. Reaction R01715 (HQ393_15295, pheA), as in step 1 of module M00024.
Step 2: Prephenate => 3-(4-Hydroxyphenyl)pyruvate. Prephenate + NAD+ <=> 3-(4-Hydroxyphenyl)pyruvate + CO2 + NADH + H+ (R01728, EC 1.3.1.12). Catalysed by prephenate dehydrogenase: HQ393_05235.
Step 3: 3-(4-Hydroxyphenyl)pyruvate => L-Tyrosine. L-Tyrosine + 2-Oxoglutarate <=> 3-(4-Hydroxyphenyl)pyruvate + L-Glutamate (R00734, EC 2.6.1.57, 2.6.1.9). Catalysed by histidinol-phosphate aminotransferase: HQ393_07710, HQ393_09570; aromatic-amino-acid transaminase: HQ393_16440.

## Citrate cycle, first carbon oxidation, oxaloacetate => 2-oxoglutarate (module M00010, complete in this genome)
Step 1: Oxaloacetate + Acetyl-CoA => Citrate. Citrate + CoA <=> Acetyl-CoA + H2O + Oxaloacetate (R00351, EC 2.3.3.1). Catalysed by citrate synthase: gltA (HQ393_02990).
Step 2: Citrate => Isocitrate. Citrate <=> cis-Aconitate + H2O (R01325, EC 4.2.1.3). Catalysed by aconitate hydratase 2 / 2-methylisocitrate dehydratase: acnB (HQ393_04330). Then: Isocitrate <=> cis-Aconitate + H2O (R01900, EC 4.2.1.3). Catalysed by aconitate hydratase 2 / 2-methylisocitrate dehydratase: acnB. Alternatively: Citrate <=> Isocitrate (R01324, EC 4.2.1.3). Catalysed by aconitate hydratase 2 / 2-methylisocitrate dehydratase: acnB.
Step 3: Isocitrate => 2-Oxoglutarate. Isocitrate + NADP+ <=> Oxalosuccinate + NADPH + H+ (R01899, EC 1.1.1.42). Catalysed by isocitrate dehydrogenase: icd (HQ393_00700). Then: Oxalosuccinate <=> 2-Oxoglutarate + CO2 (R00268, EC 1.1.1.42). Catalysed by isocitrate dehydrogenase: icd. Alternatively: Isocitrate + NADP+ <=> 2-Oxoglutarate + CO2 + NADPH + H+ (R00267, EC 1.1.1.42). Catalysed by isocitrate dehydrogenase: icd.

## Proline biosynthesis, glutamate => proline (module M00015, complete in this genome)
Step 1: L-Glutamate => L-Glutamyl 5-phosphate. ATP + L-Glutamate <=> ADP + L-Glutamyl 5-phosphate (R00239, EC 2.7.2.11). Catalysed by glutamate 5-kinase: HQ393_12805.
Step 2: L-Glutamyl 5-phosphate => L-Glutamate 5-semialdehyde. L-Glutamate 5-semialdehyde + Orthophosphate + NADP+ <=> L-Glutamyl 5-phosphate + NADPH + H+ (R03313, EC 1.2.1.41). Catalysed by glutamate-5-semialdehyde dehydrogenase: HQ393_15290.
Step 3: L-Glutamate 5-semialdehyde => (S)-1-Pyrroline-5-carboxylate. L-Glutamate 5-semialdehyde <=> (S)-1-Pyrroline-5-carboxylate + H2O (R03314). Non-enzymatic.
Step 4: (S)-1-Pyrroline-5-carboxylate => L-Proline. L-Proline + NADP+ <=> (S)-1-Pyrroline-5-carboxylate + NADPH + H+ (R01251, EC 1.5.1.2). Catalysed by pyrroline-5-carboxylate reductase: HQ393_01105.

## Arginine biosynthesis, ornithine => arginine (module M00844, complete in this genome)
Step 1: Carbamoyl phosphate + L-Ornithine => L-Citrulline. Carbamoyl phosphate + L-Ornithine <=> Orthophosphate + L-Citrulline (R01398, EC 2.1.3.3). Catalysed by ornithine carbamoyltransferase: argF (HQ393_07535).
Step 2: L-Citrulline + L-Aspartate => N-(L-Arginino)succinate. ATP + L-Citrulline + L-Aspartate <=> AMP + Diphosphate + N-(L-Arginino)succinate (R01954, EC 6.3.4.5). Catalysed by argininosuccinate synthase: HQ393_07545.
Step 3: N-(L-Arginino)succinate => L-Arginine + Fumarate. N-(L-Arginino)succinate <=> Fumarate + L-Arginine (R01086, EC 4.3.2.1). Catalysed by argininosuccinate lyase: argH (HQ393_12115).

## Cysteine biosynthesis, serine => cysteine (module M00021, complete in this genome)
Step 1: L-Serine => O-Acetyl-L-serine. L-Serine + Acetyl-CoA <=> O-Acetyl-L-serine + CoA (R00586, EC 2.3.1.30). Catalysed by serine O-acetyltransferase: HQ393_03495, HQ393_05720, cysE (HQ393_08625).
Step 2: O-Acetyl-L-serine + Hydrogen sulfide => L-Cysteine. O-Acetyl-L-serine + Hydrogen sulfide <=> L-Cysteine + Acetate (R00897, EC 2.5.1.47). Catalysed by cysteine synthase: HQ393_00755, cysK (HQ393_16275).

## Lysine biosynthesis, succinyl-DAP pathway, aspartate => lysine (module M00016, partly present)
Step 1: L-Aspartate => 4-Phospho-L-aspartate. Reaction R00480 (HQ393_00040), as in step 1 of module M00018.
Step 2: 4-Phospho-L-aspartate => L-Aspartate 4-semialdehyde. Reaction R02291 (asd, HQ393_03720), as in step 2 of module M00018.
Step 3: L-Aspartate 4-semialdehyde => (2S,4S)-4-Hydroxy-2,3,4,5-tetrahydrodipicolinate. L-Aspartate 4-semialdehyde + Pyruvate <=> (2S,4S)-4-Hydroxy-2,3,4,5-tetrahydrodipicolinate + H2O (R10147, EC 4.3.3.7). Catalysed by 4-hydroxy-tetrahydrodipicolinate synthase: HQ393_02165, HQ393_04180.
Step 4: (2S,4S)-4-Hydroxy-2,3,4,5-tetrahydrodipicolinate => 2,3,4,5-Tetrahydrodipicolinate. 2,3,4,5-Tetrahydrodipicolinate + NAD+ + H2O <=> (2S,4S)-4-Hydroxy-2,3,4,5-tetrahydrodipicolinate + NADH + H+ (R04198, EC 1.17.1.8). Catalysed by 4-hydroxy-tetrahydrodipicolinate reductase: dapB (HQ393_08335). Alternatively: 2,3,4,5-Tetrahydrodipicolinate + NADP+ + H2O <=> (2S,4S)-4-Hydroxy-2,3,4,5-tetrahydrodipicolinate + NADPH + H+ (R04199, EC 1.17.1.8). Catalysed by 4-hydroxy-tetrahydrodipicolinate reductase: dapB.
Step 5: 2,3,4,5-Tetrahydrodipicolinate => N-Succinyl-2-L-amino-6-oxoheptanedioate. Succinyl-CoA + 2,3,4,5-Tetrahydrodipicolinate + H2O <=> CoA + N-Succinyl-2-L-amino-6-oxoheptanedioate (R04365, EC 2.3.1.117). Catalysed by 2,3,4,5-tetrahydropyridine-2,6-dicarboxylate N-succinyltransferase: dapD (HQ393_04480).
Step 6: N-Succinyl-2-L-amino-6-oxoheptanedioate => N-Succinyl-LL-2,6-diaminoheptanedioate. N-Succinyl-LL-2,6-diaminoheptanedioate + 2-Oxoglutarate <=> N-Succinyl-2-L-amino-6-oxoheptanedioate + L-Glutamate (R04475, EC 2.6.1.17). Catalysed by N-succinyldiaminopimelate aminotransferase: HQ393_04485.
Step 7: N-Succinyl-LL-2,6-diaminoheptanedioate => LL-2,6-Diaminoheptanedioate. Reaction R02734. No gene is listed for this step.
Step 8: LL-2,6-Diaminoheptanedioate <=> meso-2,6-Diaminoheptanedioate (R02735, EC 5.1.1.7). Catalysed by diaminopimelate epimerase: dapF (HQ393_05815).
Step 9: meso-2,6-Diaminoheptanedioate => L-Lysine. meso-2,6-Diaminoheptanedioate <=> L-Lysine + CO2 (R00451, EC 4.1.1.20). Catalysed by diaminopimelate decarboxylase: lysA (HQ393_03170).

## Methionine biosynthesis, aspartate => homoserine => methionine (module M00017, partly present)
Step 1: L-Aspartate => 4-Phospho-L-aspartate. Reaction R00480 (HQ393_00040), as in step 1 of module M00018.
Step 2: 4-Phospho-L-aspartate => L-Aspartate 4-semialdehyde. Reaction R02291 (asd, HQ393_03720), as in step 2 of module M00018.
Step 3: L-Aspartate 4-semialdehyde => L-Homoserine. Reaction R01773 (HQ393_01285), as in step 3 of module M00018. Alternatively: Reaction R01775 (HQ393_01285), as in step 3 of module M00018.
Step 4: L-Homoserine => O-Succinyl-L-homoserine. Succinyl-CoA + L-Homoserine <=> CoA + O-Succinyl-L-homoserine (R01777, EC 2.3.1.46). Catalysed by homoserine O-acetyltransferase/O-succinyltransferase: HQ393_15075.
Step 5: O-Succinyl-L-homoserine => L-Cystathionine. Reaction R03260. No gene is listed for this step.
Step 6: From the product of step 3: L-Homoserine => O-Phospho-L-homoserine. Reaction R01771 (HQ393_13915), as in step 4 of module M00018.
Step 7: O-Phospho-L-homoserine => L-Cystathionine. Reaction R13363. No gene is listed for this step.
Step 8: L-Cystathionine => L-Homocysteine. Reaction R01286. No gene is listed for this step.
Step 9: L-Homocysteine => L-Methionine. 5-Methyltetrahydrofolate + L-Homocysteine <=> Tetrahydrofolate + L-Methionine (R00946, EC 2.1.1.13). Catalysed by 5-methyltetrahydrofolate--homocysteine methyltransferase: metH (HQ393_12620). Alternatively: 5-Methyltetrahydropteroyltri-L-glutamate + L-Homocysteine <=> Tetrahydropteroyltri-L-glutamate + L-Methionine (R04405, EC 2.1.1.14). Catalysed by 5-methyltetrahydropteroyltriglutamate--homocysteine methyltransferase: metE (HQ393_03400).

## Ornithine biosynthesis, glutamate => ornithine (module M00028, partly present)
Step 1: L-Glutamate => N-Acetyl-L-glutamate. Acetyl-CoA + L-Glutamate <=> CoA + N-Acetyl-L-glutamate (R00259, EC 2.3.1.1). Catalysed by amino-acid N-acetyltransferase: HQ393_12520; glutamate N-acetyltransferase / amino-acid N-acetyltransferase: argJ (HQ393_09420); amino-acid N-acetyltransferase: argA (HQ393_11415).
Step 2: N-Acetyl-L-glutamate => N-Acetyl-L-glutamate 5-phosphate. ATP + N-Acetyl-L-glutamate <=> ADP + N-Acetyl-L-glutamate 5-phosphate (R02649, EC 2.7.2.8). Catalysed by acetylglutamate kinase: argB (HQ393_15490).
Step 3: N-Acetyl-L-glutamate 5-phosphate => N-Acetyl-L-glutamate 5-semialdehyde. N-Acetyl-L-glutamate 5-semialdehyde + Orthophosphate + NADP+ <=> N-Acetyl-L-glutamate 5-phosphate + NADPH + H+ (R03443, EC 1.2.1.38). Catalysed by N-acetyl-gamma-glutamyl-phosphate reductase: HQ393_01210.
Step 4: N-Acetyl-L-glutamate 5-semialdehyde => N-Acetylornithine. Reaction R02283. No gene is listed for this step.
Step 5: N-Acetylornithine => L-Ornithine. N-Acetylornithine + L-Glutamate <=> L-Ornithine + N-Acetyl-L-glutamate (R02282, EC 2.3.1.35). Catalysed by glutamate N-acetyltransferase / amino-acid N-acetyltransferase: argJ.

## Isoleucine biosynthesis, pyruvate => 2-oxobutanoate (module M00535, partly present)
Step 1: Pyruvate => (R)-2-Methylmalate. Reaction R07399. No gene is listed for this step.
Step 2: (R)-2-Methylmalate => 2-Methylmaleate. (R)-2-Methylmalate <=> 2-Methylmaleate + H2O (R03896, EC 4.2.1.35). Catalysed by 3-isopropylmalate/(R)-2-methylmalate dehydratase large subunit: leuC (HQ393_03690); 3-isopropylmalate/(R)-2-methylmalate dehydratase small subunit: leuD (HQ393_03700).
Step 3: 2-Methylmaleate => D-erythro-3-Methylmalate. 2-Methylmaleate + H2O <=> D-erythro-3-Methylmalate (R03898, EC 4.2.1.35). Catalysed by 3-isopropylmalate/(R)-2-methylmalate dehydratase large subunit: leuC; 3-isopropylmalate/(R)-2-methylmalate dehydratase small subunit: leuD.
Step 4: D-erythro-3-Methylmalate => 2-Oxobutanoate. 2-Oxobutanoate + CO2 + NADH + H+ <=> D-erythro-3-Methylmalate + NAD+ (R00994, EC 1.1.1.85). Catalysed by 3-isopropylmalate dehydrogenase: leuB (HQ393_03710).

## Serine biosynthesis, glycerate-3P => serine (module M00020, partly present)
Step 1: 3-Phospho-D-glycerate <=> 3-Phosphonooxypyruvate. Reaction R01513. No gene is listed for this step.
Step 2: 3-Phosphonooxypyruvate <=> O-Phospho-L-serine. O-Phospho-L-serine + 2-Oxoglutarate <=> 3-Phosphonooxypyruvate + L-Glutamate (R04173, EC 2.6.1.52). Catalysed by phosphoserine aminotransferase: serC (HQ393_07735).
Step 3: O-Phospho-L-serine => L-Serine. O-Phospho-L-serine + H2O <=> L-Serine + Orthophosphate (R00582, EC 3.1.3.3). Catalysed by phosphoserine phosphatase: serB (HQ393_04270).

## Formaldehyde assimilation, ribulose monophosphate pathway (module M00345, partly present)
Step 1: D-Ribulose 5-phosphate + Formaldehyde <=> D-arabino-Hex-3-ulose 6-phosphate. Reaction R05338. No gene is listed for this step.
Step 2: D-arabino-Hex-3-ulose 6-phosphate <=> D-Fructose 6-phosphate. Reaction R05339. No gene is listed for this step.
Step 3: D-Fructose 6-phosphate <=> D-Fructose 1,6-bisphosphate. ATP + D-Fructose 6-phosphate <=> ADP + D-Fructose 1,6-bisphosphate (R00756, EC 2.7.1.11). Catalysed by ATP-dependent phosphofructokinase / diphosphate-dependent phosphofructokinase: HQ393_00810.
Step 4: D-Fructose 1,6-bisphosphate <=> D-Glyceraldehyde 3-phosphate. D-Fructose 1,6-bisphosphate <=> Glycerone phosphate + D-Glyceraldehyde 3-phosphate (R01068, EC 4.1.2.13). Catalysed by fructose-bisphosphate aldolase, class II: HQ393_10535.

## Further reactions
  L-Threonine => 2-Oxobutanoate. L-Threonine <=> 2-Oxobutanoate + Ammonia (R00996, EC 4.3.1.19). Catalysed by threonine dehydratase: ilvA (HQ393_16265).
  L-Methionine => S-Adenosyl-L-methionine. Orthophosphate + Diphosphate + S-Adenosyl-L-methionine <=> ATP + L-Methionine + H2O (R00177, EC 2.5.1.6). Catalysed by S-adenosylmethionine synthetase: HQ393_14850.
  Prephenate => L-Arogenate. Oxaloacetate + L-Arogenate <=> L-Aspartate + Prephenate (R01731, EC 2.6.1.57). Catalysed by aromatic-amino-acid transaminase: HQ393_16440.
  L-Arogenate => L-Phenylalanine. L-Arogenate <=> L-Phenylalanine + H2O + CO2 (R00691, EC 4.2.1.51). Catalysed by chorismate mutase / prephenate dehydratase: pheA.
  D-Ribose 5-phosphate => 5-Phospho-alpha-D-ribose 1-diphosphate. ATP + D-Ribose 5-phosphate <=> AMP + 5-Phospho-alpha-D-ribose 1-diphosphate (R01049, EC 2.7.6.1). Catalysed by ribose-phosphate pyrophosphokinase: HQ393_12020.
  3-Methyl-2-oxobutanoic acid => alpha-Isopropylmalate. alpha-Isopropylmalate + CoA <=> Acetyl-CoA + 3-Methyl-2-oxobutanoic acid + H2O (R01213, EC 2.3.3.13). Catalysed by 2-isopropylmalate synthase: HQ393_16570.
  alpha-Isopropylmalate => (2R,3S)-3-Isopropylmalate. (2R,3S)-3-Isopropylmalate <=> alpha-Isopropylmalate (R10170, EC 4.2.1.33). Catalysed by 3-isopropylmalate/(R)-2-methylmalate dehydratase large subunit: leuC; 3-isopropylmalate/(R)-2-methylmalate dehydratase small subunit: leuD.
  (2R,3S)-3-Isopropylmalate => 4-Methyl-2-oxopentanoate. (2R,3S)-3-Isopropylmalate + NAD+ <=> 4-Methyl-2-oxopentanoate + CO2 + NADH + H+ (R10052, EC 1.1.1.85). Catalysed by 3-isopropylmalate dehydrogenase: leuB.
  L-Glutamate => L-Glutamine. ATP + L-Glutamate + Ammonia <=> ADP + Orthophosphate + L-Glutamine (R00253, EC 6.3.1.2). Catalysed by glutamine synthetase: glnA (HQ393_01785).
  L-Glutamine => L-Glutamate. 2 L-Glutamate + NADP+ <=> L-Glutamine + 2-Oxoglutarate + NADPH + H+ (R00114, EC 1.4.1.13). Catalysed by glutamate synthase (NADPH) large chain: gltB (HQ393_11120), gltB (HQ393_11140); glutamate synthase (NADPH) small chain: HQ393_11115, HQ393_11135.
  L-Threonine <=> Glycine. L-Threonine <=> Glycine + Acetaldehyde (R00751, EC 4.1.2.48). Catalysed by threonine aldolase: ltaE (HQ393_05840).
  Glycine <=> L-Serine. 5,10-Methylenetetrahydrofolate + Glycine + H2O <=> Tetrahydrofolate + L-Serine (R00945, EC 2.1.2.1). Catalysed by glycine hydroxymethyltransferase: HQ393_04730.
  L-Serine => Pyruvate. L-Serine <=> Pyruvate + Ammonia (R00220, EC 4.3.1.17, 4.3.1.19). Catalysed by L-serine dehydratase: HQ393_12475; threonine dehydratase: ilvA.
  2-Oxoglutarate <=> L-Glutamate. L-Alanine + 2-Oxoglutarate <=> Pyruvate + L-Glutamate (R00258, EC 2.6.1.2). Catalysed by alanine-synthesizing transaminase: HQ393_01290.
  (S)-1-Pyrroline-5-carboxylate => L-Proline. L-Proline + NAD+ <=> (S)-1-Pyrroline-5-carboxylate + NADH + H+ (R01248, EC 1.5.1.2). Catalysed by pyrroline-5-carboxylate reductase: HQ393_01105.
  O-Phospho-L-serine => L-Cysteine. O-Phospho-L-serine + Hydrogen sulfide <=> L-Cysteine + Orthophosphate (R07274, EC 2.5.1.47). Catalysed by cysteine synthase: HQ393_00755, cysK.
  O-Acetyl-L-serine => S-Sulfo-L-cysteine. O-Acetyl-L-serine + Thiosulfate <=> S-Sulfo-L-cysteine + Acetate (R03132, EC 2.5.1.144). Catalysed by S-sulfo-L-cysteine synthase (O-acetyl-L-serine-dependent): cysM (HQ393_03090).
  L-Histidinol => L-Histidine. L-Histidinol + 2 NAD+ + H2O <=> L-Histidine + 2 NADH + 2 H+ (R01158, EC 1.1.1.23). Catalysed by histidinol dehydrogenase: hisD.
  L-Leucine <=> 4-Methyl-2-oxopentanoate. L-Leucine + 2-Oxoglutarate <=> 4-Methyl-2-oxopentanoate + L-Glutamate (R01090, EC 2.6.1.42). Catalysed by branched-chain amino acid aminotransferase: HQ393_09645.

## Modules complete in this genome
  Valine/isoleucine biosynthesis, pyruvate => valine / 2-oxobutanoate => isoleucine (M00019)
  Cysteine biosynthesis, serine => cysteine (M00021)
  Shikimate pathway, phosphoenolpyruvate + erythrose-4P => chorismate (M00022)
  Tryptophan biosynthesis, chorismate => tryptophan (M00023)
  Phenylalanine biosynthesis, chorismate => phenylpyruvate => phenylalanine (M00024)
  Tyrosine biosynthesis, chorismate => HPP => tyrosine (M00025)
  Histidine biosynthesis, PRPP => histidine (M00026)
  Citrate cycle, first carbon oxidation, oxaloacetate => 2-oxoglutarate (M00010)
  Glycolysis, core module involving three-carbon compounds (M00002)
  PRPP biosynthesis, ribose-5P => PRPP (M00005)
  Pentose phosphate pathway, non-oxidative phase, fructose-6P => ribose-5P (M00007)
  Proline biosynthesis, glutamate => proline (M00015)
  Threonine biosynthesis, aspartate => homoserine => threonine (M00018)
  Isoleucine biosynthesis, threonine => 2-oxobutanoate => isoleucine (M00570)
  Leucine biosynthesis, 2-oxoisovalerate => 2-oxoisocaproate (M00432)
  Arginine biosynthesis, ornithine => arginine (M00844)
